One subsystem of blankName (JBiaggi/GECKO), a genome-scale metabolic model of Yarrowia lipolytica CLIB122: 9 reactions and 5 genes.

- H2O [extracellular] + sucrose [extracellular] + 0.00505507 prot_Q6C4H7 [cytoplasm] => D-glucose [extracellular] + D-fructose [extracellular]. sucrose hydrolyzing enxyme, encoded by YALI0E26719g.
- ATP + D-galactose + 0.311514 prot_Q6CC28 => H+_p+1 + ADP + alpha-D-galactose 1-phosphate in the cytoplasm. galactokinase, encoded by YALI0C13090g.
- H+_p+1 + UTP + D-glucose 1-phosphate + 0.165433 prot_Q6CI26 => diphosphate + UDP-D-glucose in the cytoplasm. UTP-glucose-1-phosphate uridylyltransferase, encoded by YALI0A02310g.
- UDP-D-glucose + 1.82136 prot_Q6C4H2 => UDP-D-galactose in the cytoplasm. UDPglucose 4-epimerase, encoded by YALI0E26829g.
- UDP-D-galactose + 1.82136 prot_Q6C4H2 => UDP-D-glucose in the cytoplasm. UDPglucose 4-epimerase (reversible), encoded by YALI0E26829g.
- alpha-D-galactose 1-phosphate + UDP-D-glucose + 0.0115293 prot_Q6C0K3 => UDP-D-galactose + D-glucose 1-phosphate in the cytoplasm. UDPglucose--hexose-1-phosphate uridylyltransferase, encoded by YALI0F23947g.
- UDP-D-galactose + D-glucose 1-phosphate + 0.327519 prot_Q6C0K3 => alpha-D-galactose 1-phosphate + UDP-D-glucose in the cytoplasm. UDPglucose--hexose-1-phosphate uridylyltransferase (reversible), encoded by YALI0F23947g.
- H+_p+1 + UTP + alpha-D-galactose 1-phosphate + 0.0115293 prot_Q6C0K3 => diphosphate + UDP-D-galactose in the cytoplasm. galactose-1-phosphate uridylyltransferase, encoded by YALI0F23947g.
- diphosphate + UDP-D-glucose + 2.43434 prot_Q6CI26 => H+_p+1 + UTP + D-glucose 1-phosphate in the cytoplasm. UTP-glucose-1-phosphate uridylyltransferase (reversible), encoded by YALI0A02310g.

Subsystem: Galactose metabolism